One subsystem of 445970.5 (emmamglass/ProbioticsAndWomensHealth), a genome-scale metabolic model of Alistipes putredinis DSM 17216: 6 reactions and 8 genes.
The model file names no subsystems; reactions are grouped by the subsystem or pathway that their identifiers have in BiGG, VMH, KEGG or MetaCyc, so a group may be only a fragment of its pathway.
Identifiers like lagg:B0E33_10030 are KEGG genes, often of other species, which seem to stand in for this genome's matching genes.

1. 2-phenylacetamide amidohydrolase, EC 3.5.1.4
   2-Phenylacetamide + H2O + H+ <-> PACT + NH3  (cytosol)
   Genes: lagg:B0E33_10030 or vei:Veis_0353

2. Phenylacetate-Coa Ligase, EC 6.2.1.30
   ATP + CoA + PACT -> PPi + AMP + 2 H+ + Phenylacetyl-CoA  (cytosol)
   Genes: dba:Dbac_1405

3. Phenylacetyl-Coa:Oxygen Oxidoreductase (1,2-Epoxidizing), EC 1.14.13.149
   Phenylacetyl-CoA + NADPH + O2 + H+ -> 2-(1,2-Epoxy-1,2-dihydrophenyl)acetyl-CoA + H2O + NADP  (cytosol)
   Genes: nib:GU926_05930

4. Caffeoyl-CoA O-methyltransferase, EC 2.1.1.104
   Caffeoyl-CoA + S-Adenosyl-L-methionine <-> Feruloyl-CoA + S-Adenosyl-homocysteine + H+  (cytosol)
   Genes: ash:AL1_27790

5. Phenylalanine Transaminase, EC 2.6.1.1, 2.6.1.5, 2.6.1.57
   Phenylpyruvate + L-Glutamate <-> L-Phenylalanine + 2-Oxoglutarate  (cytosol)
   Genes: mdv:C5Q96_00430 or llo:LLO_1324

6. N-Benzoylglycine amidohydrolase, EC 3.5.1.32
   Hippurate + H2O <-> Glycine + Benzoate  (cytosol)
   Genes: hhf:E2K99_16320

Subsystem: Phenylalanine metabolism